A KEGG organism pathway
Organism: Paenibacillus sp. CAA11 (Prokaryotes > Bacteria > Bacilli > Paenibacillus)
Genes are placed on KEGG's reference pathway by orthology. The organism may not use every step.
Only part of this genome's gene assignments is listed here.

Reactions:
* Succinate + Quinone => Fumarate + Hydroquinone. Quinone + Succinate <=> Hydroquinone + Fumarate (R02164, EC 1.3.5.1). Catalysed by succinate dehydrogenase flavoprotein subunit: DCC85_17740.

Other genes on the map:
* DCC85_18700: cytochrome D ubiquinol oxidase subunit II [K00426; EC 7.1.1.7]
* ppk1 (DCC85_16520): polyphosphate kinase [K00937; EC 2.7.4.1]
* atpB (DCC85_20325): F-type H+-transporting ATPase subunit a [K02108]
* atpF (DCC85_20315): F-type H+-transporting ATPase subunit b [K02109]
* DCC85_20320: F0F1 ATP synthase subunit C [K02110]
* atpD (DCC85_20295): F-type H+/Na+-transporting ATPase subunit beta [K02112; EC 7.1.2.2, 7.2.2.1]
* cyoC (DCC85_04675): cytochrome o ubiquinol oxidase subunit III [K02299]
* cyoD (DCC85_04680): cytochrome o ubiquinol oxidase subunit IV [K02300]

Name of this pathway: Oxidative phosphorylation - Paenibacillus sp. CAA11
KEGG pathway pacl00190
Class: Metabolism > Energy metabolism

Modules complete in this genome:
* F-type ATPase, prokaryotes and chloroplasts (M00157)
